filtered-Reactions.tbl (DriesClose/Validation-PaRMMoSaHN): butanol and isobutanol biosynthesis (engineered)
Organism: an organism or community that the file does not name
25 reactions and 7 genes.

1. pyruvate:thiamin diphosphate acetaldehydetransferase (decarboxylating), EC 2.2.1.6, 4.1.3.18
   H+ + Pyruvate + TPP → CO2 + 2-Hydroxyethyl-ThPP  (cytosol)
   Genes: BCPNCO_16165 or BCPNCO_18665 or BCPNCO_19235

2. rxn00544, EC 4.1.1.1
   TPP + Acetaldehyde ⇌ 2-Hydroxyethyl-ThPP  (cytosol)
   Genes: BCPNCO_19235

3. pyruvate carboxy-lyase (acetaldehyde-forming), EC 4.1.1.1
   H+ + Pyruvate → CO2 + Acetaldehyde  (cytosol)
   Genes: BCPNCO_19235

4. Ethanol:NAD+ oxidoreductase, EC 1.1.1.1
   NAD + Ethanol ⇌ H+ + NADH + Acetaldehyde  (cytosol)
   Genes: BCPNCO_19285 or BCPNCO_19935

5. (2R,3S)-3-methylmalate:NAD+ oxidoreductase, EC 1.1.1.85
   NAD + D-erythro-3-Methylmalate → CO2 + NADH + 2-Oxobutyrate  (cytosol)
   Genes: BCPNCO_16175

6. Glycerol:NAD+ oxidoreductase, EC 1.1.1.1
   NAD + Glycerol ⇌ H+ + NADH + D-Glyceraldehyde  (cytosol)
   Genes: BCPNCO_19285 or BCPNCO_19935

7. Retinol:NAD+ oxidoreductase, EC 1.1.1.1
   NAD + Retinol ⇌ H+ + NADH + Retinal  (cytosol)
   Genes: BCPNCO_19285 or BCPNCO_19935

8. Propane-1,3-diol:NAD+ 1-oxidoreductase, EC 1.1.1.1
   H+ + NADH + Propanal ⇌ NAD + Optal  (cytosol)
   Genes: BCPNCO_19285 or BCPNCO_19415 or BCPNCO_19935

9. Phenylethylalcohol:NAD+ oxidoreductase, EC 1.1.1.1
   NAD + 2-phenylethanol ⇌ H+ + NADH + alpha-Tolualdehyde  (cytosol)
   Genes: BCPNCO_19285 or BCPNCO_19935

10. (3S)-3-Methyl-2-oxopentanoate carboxy-lyase, EC 4.1.1.72
   H+ + 3MOP → CO2 + 2-Methylbutanal  (cytosol)
   Genes: BCPNCO_19235

11. 4-Hydroxyphenylethanol:NAD+ oxidoreductase, EC 1.1.1.1
   NAD + Tyrosol ⇌ H+ + NADH + 4-Hydroxyphenylacetaldehyde  (cytosol)
   Genes: BCPNCO_19285 or BCPNCO_19935

12. 3-Isopropylmalate:NAD+ oxidoreductase, EC 1.1.1.85
   NAD + 3-Isopropylmalate ⇌ H+ + NADH + 2-isopropyl-3-oxosuccinate  (cytosol)
   Genes: BCPNCO_16175

13. rxn03282, EC 1.1.1.1
   NAD + 5beta-Cholestane-3alpha,7alpha,26-triol ⇌ H+ + NADH + 3alpha,7alpha-Dihydroxy-5beta-cholestan-26-al  (cytosol)
   Genes: BCPNCO_19285 or BCPNCO_19935

14. 3,4-Dihydroxyphenylethyleneglycol:NAD+ oxidoreductase, EC 1.1.1.1
   NAD + 3,4-Dihydroxyphenylethyleneglycol ⇌ H+ + NADH + 3,4-Dihydroxymandelaldehyde  (cytosol)
   Genes: BCPNCO_19285 or BCPNCO_19935

15. 3-Methylbutanol:NAD(P) oxidoreductase, EC 1.1.1.1
   NAD + Isoamyl alcohol ⇌ H+ + NADH + 3-Methylbutanal  (cytosol)
   Genes: BCPNCO_19285 or BCPNCO_19935

16. 1-hydroxymethylnaphthalene:NAD+ oxidoreductase, EC 1.1.1.1
   NAD + 1-Naphthalenemethanol ⇌ H+ + NADH + 1-Naphthaldehyde  (cytosol)
   Genes: BCPNCO_19285 or BCPNCO_19935

17. (2-naphthyl)methanol:NAD+ oxidoreductase, EC 1.1.1.1
   NAD + (2-Naphthyl)methanol ⇌ H+ + NADH + 2-Naphthaldehyde  (cytosol)
   Genes: BCPNCO_19285 or BCPNCO_19935

18. Trichloroethanol:NAD+ oxidoreductase, EC 1.1.1.1
   H+ + NADH + Chloral hydrate → H2O + NAD + Trichloroethanol  (cytosol)
   Genes: BCPNCO_19285 or BCPNCO_19935

19. 3-isopropylmalate dehydrogenase, EC 1.1.1.85
   NAD + 3-Isopropylmalate → CO2 + NADH + 4MOP  (cytosol)
   Genes: BCPNCO_16175

20. 4-Methyl-2-oxopentanoate decarboxylase, EC 4.1.1.1
   H+ + 4MOP → CO2 + 3-Methylbutanal  (cytosol)
   Genes: BCPNCO_19235

21. alcophosphamide:NAD+ oxidoreductase, EC 1.1.1.1
   H+ + NADH + Aldophosphamide ⇌ NAD + Alcophosphamide  (cytosol)
   Genes: BCPNCO_19285 or BCPNCO_19935

22. 2-phenyl-1,3-propanediol monocarbamate:NAD+ oxidoreductase, EC 1.1.1.1
   NAD + 2-Phenyl-1,3-propanediol monocarbamate ⇌ H+ + NADH + 3-Carbamoyl-2-phenylpropionaldehyde  (cytosol)
   Genes: BCPNCO_19285 or BCPNCO_19935

23. 4-hydroxy-5-phenyltetrahydro-1,3-oxazin-2-one:NAD+ oxidoreductase, EC 1.1.1.1
   NAD + 4-Hydroxy-5-phenyltetrahydro-1,3-oxazin-2-one ⇌ H+ + NADH + 5-Phenyl-1,3-oxazinane-2,4-dione  (cytosol)
   Genes: BCPNCO_19285 or BCPNCO_19935

24. trans-3-Chloro-2-propene-1-ol:NAD+ oxidoreductase, EC 1.1.1.1
   NAD + trans-3-Chloro-2-propene-1-ol ⇌ H+ + NADH + 3-Chloroallyl aldehyde  (cytosol)
   Genes: BCPNCO_19285 or BCPNCO_19935

25. cis-3-Chloro-2-propene-1-ol:NAD+ oxidoreductase, EC 1.1.1.1
   NAD + cis-3-Chloro-2-propene-1-ol ⇌ H+ + NADH + cis-3-Chloroallyl aldehyde  (cytosol)
   Genes: BCPNCO_19285 or BCPNCO_19935

Genes: BCPNCO_16165, BCPNCO_18665, BCPNCO_19235, BCPNCO_19285, BCPNCO_19935, BCPNCO_16175, BCPNCO_19415